Pyrimidine catabolism in Escherichia coli O104 H4 str 11 4623
Subsystem of AGORA2 Escherichia coli O104 H4 str 11 4623, a genome-scale metabolic model of Escherichia coli O104 H4 str 11 4623, version 2.01. It holds 16 reactions and 20 genes.

1. ATP:2-deoxy-5-hydroxymethylcytidine-5-diphosphate phosphotransferase
   2-Deoxy-5-hydroxymethylcytidine-5-diphosphate + ATP <=> 2-Deoxy-5-hydroxymethylcytidine-5-triphosphate + ADP  (cytosol)
   Genes: WP_000963837.1

2. Cytosine Deaminase, EC 3.5.4.1
   cytosine + Water + proton => Ammonium + uracil  (cytosol)
   Genes: WP_001295686.1 or EUJG_RS04395

3. Pyrimidine-Nucleoside Phosphorylase (Uracil), EC 2.4.2.2, 2.4.2.3
   hydrogenphosphate + Uridine <=> alpha-D-Ribose 1-phosphate + uracil  (cytosol)
   Genes: WP_000045177.1 or EUJG_RS09145

4. dCTP aminohydrolase (dUMP-forming)
   dCTP + 2 Water => dUMP + Ammonium + Diphosphate  (cytosol)
   Genes: EUJG_RS18185 or WP_000553555.1

5. 5-Nucleotidase (dUMP), EC 3.1.3.5, 3.1.3.89
   dUMP + Water => Deoxyuridine + hydrogenphosphate  (cytosol)
   Genes: EUJG_RS03720 or EUJG_RS15300

6. Dihydropyrimidinase (5, 6-Dihydrouracil), EC 3.5.2.2
   5,6-dihydrouracil + Water => N-carbamoyl-beta-alaninate + proton  (cytosol)
   Genes: EUJG_RS07345 or EUJG_RS00660 or EUJG_RS00685

7. Dihydropyrimidinase (Dihydrothymine), EC 3.5.2.2
   5,6-dihydrothymine + Water => 3-Ureidoisobutyrate + proton  (cytosol)
   Genes: EUJG_RS00685 or EUJG_RS07345 or EUJG_RS00660

8. DUTP Diphosphatase, EC 3.6.1.-, 3.6.1.23, 3.6.1.9
   dUTP + Water => dUMP + proton + Diphosphate  (cytosol)
   Genes: (WP_000976070.1 or EUJG_RS10370) or (EUJG_RS13335 or WP_000892317.1 or WP_001305111.1)

9. 5-Methylcytosine aminohydrolase, EC 3.5.4.1
   5-Methylcytosine + Water + proton => Ammonium + Thymine  (cytosol)
   Genes: EUJG_RS04395 or WP_001295686.1

10. Thymidine Phosphorylase, EC 2.4.2.2, 2.4.2.4
   hydrogenphosphate + Thymidine <=> 2-Deoxy-D-ribose 1-phosphate + Thymine  (cytosol)
   Genes: WP_000477808.1 or EUJG_RS06195

11. 5-Nucleotidase (UMP), EC 3.1.3.5
   Water + UMP => hydrogenphosphate + Uridine  (cytosol)
   Genes: EUJG_RS03720

12. 5-Nucleotidase (dCMP), EC 3.1.3.5, 3.1.3.89
   dCMP + Water => Deoxycytidine + hydrogenphosphate  (cytosol)
   Genes: EUJG_RS03720

13. Deoxycytidine Deaminase, EC 3.5.4.5
   Deoxycytidine + Water + proton => Deoxyuridine + Ammonium  (cytosol)
   Genes: (WP_000553555.1 or EUJG_RS18185) or EUJG_RS03485

14. 5-Nucleotidase (CMP), EC 3.1.3.5, 3.1.3.91
   CMP + Water => Cytidine + hydrogenphosphate  (cytosol)
   Genes: EUJG_RS03720

15. Cytidine Deaminase, EC 3.5.4.5
   Cytidine + Water + proton => Ammonium + Uridine  (cytosol)
   Genes: (EUJG_RS18185 or WP_000553555.1) or EUJG_RS03485

16. 5-Nucleotidase (dTMP), EC 3.1.3.35, 3.1.3.5, 3.1.3.89
   dTMP + Water => hydrogenphosphate + Thymidine  (cytosol)
   Genes: EUJG_RS03720